One subsystem of Staphylococcus_aureus_RF122_SEED_model (yw595/SEED), a genome-scale metabolic model of Staphylococcus aureus RF122: 8 reactions and 5 genes.

1. Hexanoyl-CoA:acetyl-CoA C-acyltransferase, EC 2.3.1.16
   Acetyl-CoA + Hexanoyl-CoA ⇌ CoA + 3-Oxooctanoyl-CoA  (cytosol)
   Genes: (peg.390) or (peg.23) or (peg.318)

2. Lauroyl-CoA:acetyl-CoA C-acyltransferase, EC 2.3.1.16
   Acetyl-CoA + Lauroyl-CoA ⇌ CoA + 3-Oxotetradecanoyl-CoA  (cytosol)
   Genes: (peg.390) or (peg.23) or (peg.318)

3. Palmitate:CoA ligase (AMP-forming), EC 6.2.1.3
   ATP + CoA + H+ + Palmitate → PPi + AMP + Palmitoyl-CoA  (cytosol)
   Genes: (peg.22) or (peg.392)

4. myristoyl-CoA:acetylCoA C-myristoyltransferase, EC 2.3.1.16
   Acetyl-CoA + Myristoyl-CoA ⇌ CoA + 3-Oxopalmitoyl-CoA  (cytosol)
   Genes: (peg.390) or (peg.23) or (peg.318)

5. Acetyl-CoA:acetyl-CoA C-acetyltransferase, EC 2.3.1.9
   Acetyl-CoA + Butyryl-CoA ⇌ CoA + 3-Oxohexanoyl-CoA  (cytosol)
   Genes: (peg.390) or (peg.23) or (peg.318)

6. Decanoyl-CoA:acetyl-CoA C-acyltransferase, EC 2.3.1.16
   Acetyl-CoA + Decanoyl-CoA ⇌ CoA + 3-Oxododecanoyl-CoA  (cytosol)
   Genes: (peg.390) or (peg.23) or (peg.318)

7. Acetyl-CoA:acetyl-CoA C-acetyltransferase, EC 2.3.1.9
   2 Acetyl-CoA ⇌ CoA + Acetoacetyl-CoA  (cytosol)
   Genes: (peg.390) or (peg.23) or (peg.318)

8. Octanoyl-CoA:acetyl-CoA C-acyltransferase, EC 2.3.1.16
   Acetyl-CoA + Octanoyl-CoA ⇌ CoA + 3-Oxodecanoyl-CoA  (cytosol)
   Genes: (peg.390) or (peg.23) or (peg.318)

Genes: peg.390, peg.23, peg.318, peg.22, peg.392

Subsystem: n-Phenylalkanoic acid degradation